One subsystem of AGORA2 Klebsiella pneumoniae 361 1301, a genome-scale metabolic model of Klebsiella pneumoniae 361 1301, version 2.01: 4 reactions and 4 genes.
Reactions are grouped by the subsystem they have in other AGORA2 strains.

1. NADH:hydroxylamine oxidoreductase
   H2O + NAD+ + Ammonium <-> 2 H+ + Hydroxylamine + NADH  (cytoplasm)
   Genes: J050_RS11350 or WP_002896412.1

2. nitric oxide dioxygenase, EC 1.14.12.17
   NADH + 2 Nitric oxide + 2 O2 -> H+ + NAD+ + 2 Nitrate  (cytoplasm)
   Genes: J050_RS07635
   MetaNetX MNXR3849

3. nitrate reductase NADPH, EC 1.7.1.3
   H+ + NADPH + Nitrate -> H2O + NADP+ + Nitrite  (cytoplasm)
   Genes: J050_RS01505
   MetaNetX MNXR6576

4. nitric oxide dioxygenase, EC 1.14.12.17
   NADPH + 2 Nitric oxide + 2 O2 -> H+ + NADP+ + 2 Nitrate  (cytoplasm)
   Genes: J050_RS07635
   MetaNetX MNXR3850

Subsystem: Nitrogen metabolism